Metabolic pathways - Paraburkholderia edwinii (part 10 of 10)
KEGG pathway pew01100
Organism: Paraburkholderia edwinii (Prokaryotes > Bacteria > Betaproteobacteria > Paraburkholderia)
Derived from the reference map by orthology, which does not show that the pathway is active here.

Further reactions
- 2,4-Diketo-3-deoxy-L-fuconate <=> (S)-Lactate. 2,4-Diketo-3-deoxy-L-fuconate + H2O <=> (S)-Lactate + Pyruvate (R10691, EC 3.7.1.26). Catalysed by 2,4-didehydro-3-deoxy-L-rhamnonate hydrolase: KZJ38_18125.
- Deoxyuridine <=> dUMP. dUMP + H2O <=> Deoxyuridine + Orthophosphate (R02102, EC 3.1.3.5, 3.1.3.89). Catalysed by 5'-nucleotidase: KZJ38_20845; 5'/3'-nucleotidase: surE; 5'-nucleotidase: KZJ38_07395.
- (R)-Lactaldehyde <=> Methylglyoxal. (R)-Lactaldehyde + NAD+ <=> Methylglyoxal + NADH + H+ (R02527, EC 1.1.1.79). Catalysed by glyoxylate/hydroxypyruvate reductase: KZJ38_00105.
- (R)-S-Lactoylglutathione <=> Methylglyoxal. (R)-S-Lactoylglutathione <=> Glutathione + Methylglyoxal (R02530, EC 4.4.1.5). Catalysed by lactoylglutathione lyase: gloA (KZJ38_20685), KZJ38_27365.
- beta-D-Fructose 6-phosphate <=> alpha-D-Glucose 6-phosphate. alpha-D-Glucose 6-phosphate <=> beta-D-Fructose 6-phosphate (R02740, EC 5.3.1.9). Catalysed by glucose-6-phosphate isomerase: pgi.
- 2-Deoxy-D-ribose 5-phosphate <=> D-Glyceraldehyde 3-phosphate. 2-Deoxy-D-ribose 5-phosphate <=> D-Glyceraldehyde 3-phosphate + Acetaldehyde (R01066, EC 4.1.2.4). Catalysed by deoxyribose-phosphate aldolase: deoC (KZJ38_35105).
- 2-Deoxy-D-ribose 5-phosphate <=> Deoxyribose. 2-Deoxy-D-ribose 5-phosphate + ADP <=> Deoxyribose + ATP (R02750, EC 2.7.1.15). Catalysed by ribokinase: rbsK, KZJ38_26595.
- 3-Oxoacyl-[acyl-carrier protein] <=> (3R)-3-Hydroxyacyl-[acyl-carrier protein]. (3R)-3-Hydroxyacyl-[acyl-carrier protein] + NADP+ <=> 3-Oxoacyl-[acyl-carrier protein] + NADPH + H+ (R02767, EC 1.1.1.100). Catalysed by 3-oxoacyl-[acyl-carrier protein] reductase: KZJ38_01700, KZJ38_06240, fabG, KZJ38_08125, KZJ38_15375, KZJ38_17405, KZJ38_17560, KZJ38_20975, KZJ38_22750, KZJ38_25660, KZJ38_27400, KZJ38_28875, KZJ38_33605, KZJ38_34650.
- (3R)-3-Hydroxyacyl-[acyl-carrier protein] <=> trans-2,3-Dehydroacyl-[acyl-carrier protein]. (3R)-3-Hydroxyacyl-[acyl-carrier protein] <=> trans-2,3-Dehydroacyl-[acyl-carrier protein] + H2O (R10208, EC 4.2.1.59). Catalysed by 3-hydroxyacyl-[acyl-carrier-protein] dehydratase: fabZ.
- UDP-N-acetylmuramoyl-L-alanine <=> UDP-N-acetylmuramoyl-L-alanyl-D-glutamate. ATP + UDP-N-acetylmuramoyl-L-alanine + D-Glutamate <=> ADP + Orthophosphate + UDP-N-acetylmuramoyl-L-alanyl-D-glutamate (R02783, EC 6.3.2.9). Catalysed by UDP-N-acetylmuramoylalanine--D-glutamate ligase: murD (KZJ38_03860).
- UDP-N-acetylmuramoyl-L-alanyl-gamma-D-glutamyl-L-lysine <=> UDPMurNAc(oyl-L-Ala-D-gamma-Glu-L-Lys-D-Ala-D-Ala). ATP + UDP-N-acetylmuramoyl-L-alanyl-gamma-D-glutamyl-L-lysine + D-Alanyl-D-alanine <=> ADP + Orthophosphate + UDPMurNAc(oyl-L-Ala-D-gamma-Glu-L-Lys-D-Ala-D-Ala) (R04573, EC 6.3.2.10). Catalysed by UDP-N-acetylmuramoyl-tripeptide--D-alanyl-D-alanine ligase: murF.
- UDPMurNAc(oyl-L-Ala-D-gamma-Glu-L-Lys-D-Ala-D-Ala) <=> MurAc(oyl-L-Ala-D-gamma-Glu-L-Lys-D-Ala-D-Ala)-diphospho-undecaprenol. UDPMurNAc(oyl-L-Ala-D-gamma-Glu-L-Lys-D-Ala-D-Ala) + di-trans,poly-cis-Undecaprenyl phosphate <=> UMP + MurAc(oyl-L-Ala-D-gamma-Glu-L-Lys-D-Ala-D-Ala)-diphospho-undecaprenol (R05629, EC 2.7.8.13). Catalysed by phospho-N-acetylmuramoyl-pentapeptide-transferase: mraY.
- MurAc(oyl-L-Ala-D-gamma-Glu-L-Lys-D-Ala-D-Ala)-diphospho-undecaprenol <=> Undecaprenyl-diphospho-N-acetylmuramoyl-(N-acetylglucosamine)-L-alanyl-gamma-D-glutamyl-L-lysyl-D-alanyl-D-alanine. MurAc(oyl-L-Ala-D-gamma-Glu-L-Lys-D-Ala-D-Ala)-diphospho-undecaprenol + UDP-N-acetyl-alpha-D-glucosamine <=> Undecaprenyl-diphospho-N-acetylmuramoyl-(N-acetylglucosamine)-L-alanyl-gamma-D-glutamyl-L-lysyl-D-alanyl-D-alanine + UDP (R05662, EC 2.4.1.227). Catalysed by UDP-N-acetylglucosamine--N-acetylmuramyl-(pentapeptide) pyrophosphoryl-undecaprenol N-acetylglucosamine transferase: murG.
- XTP <=> Xanthosine 5'-phosphate. XTP + H2O <=> Xanthosine 5'-phosphate + Diphosphate (R02720, EC 3.6.1.66). Catalysed by XTP/dITP diphosphohydrolase: rdgB.
- D-Sorbitol <=> L-Sorbose. D-Sorbitol + FAD <=> FADH2 + L-Sorbose (R02925, EC 1.1.99.21). Catalysed by D-sorbitol/glycerol dehydrogenase (acceptor) large subunit: KZJ38_20075.
- Pantetheine <=> Pantetheine 4'-phosphate. ATP + Pantetheine <=> ADP + Pantetheine 4'-phosphate (R02971, EC 2.7.1.33). Catalysed by type III pantothenate kinase: KZJ38_21710.
- UDP-N-acetylmuramoyl-L-alanine <=> UDP-N-acetylmuramate. ATP + UDP-N-acetylmuramate + L-Alanine <=> ADP + Orthophosphate + UDP-N-acetylmuramoyl-L-alanine (R03193, EC 6.3.2.8). Catalysed by UDP-N-acetylmuramate--alanine ligase: murC (KZJ38_03875).
- 4-Trimethylammoniobutanal <=> 4-Trimethylammoniobutanoate. 4-Trimethylammoniobutanal + NAD+ + H2O <=> 4-Trimethylammoniobutanoate + NADH + H+ (R03283, EC 1.2.1.3). Catalysed by aldehyde dehydrogenase (NAD+): KZJ38_04940, KZJ38_13200, KZJ38_15370, KZJ38_22610, KZJ38_27330, KZJ38_29635, KZJ38_35100.
- 2-Carboxy-2,5-dihydro-5-oxofuran-2-acetate <=> 3-Carboxy-cis,cis-muconate (R03307, EC 5.5.1.2). Catalysed by 3-carboxy-cis,cis-muconate cycloisomerase: KZJ38_02625, KZJ38_26815.
- 3-Carboxy-cis,cis-muconate <=> 3,4-Dihydroxybenzoate. 3,4-Dihydroxybenzoate + Oxygen <=> 3-Carboxy-cis,cis-muconate (R01631, EC 1.13.11.3). Catalysed by protocatechuate 3,4-dioxygenase, alpha subunit: KZJ38_26810; protocatechuate 3,4-dioxygenase, beta subunit: pcaH (KZJ38_26805).
- (R)-3-(4-Hydroxyphenyl)lactate <=> 3-(4-Hydroxyphenyl)pyruvate. (R)-3-(4-Hydroxyphenyl)lactate + NAD+ <=> 3-(4-Hydroxyphenyl)pyruvate + NADH + H+ (R03337, EC 1.1.1.237). Catalysed by hydroxycarboxylate dehydrogenase B: KZJ38_17700.
- (R)-3-(4-Hydroxyphenyl)lactate <=> 3-(4-Hydroxyphenyl)pyruvate. (R)-3-(4-Hydroxyphenyl)lactate + NADP+ <=> 3-(4-Hydroxyphenyl)pyruvate + NADPH + H+ (R03339, EC 1.1.1.237). Catalysed by hydroxycarboxylate dehydrogenase B: KZJ38_17700.
- 2-Carboxy-2,5-dihydro-5-oxofuran-2-acetate <=> 2-Oxo-2,3-dihydrofuran-5-acetate. 2-Carboxy-2,5-dihydro-5-oxofuran-2-acetate <=> 2-Oxo-2,3-dihydrofuran-5-acetate + CO2 (R03470, EC 4.1.1.44). Catalysed by 4-carboxymuconolactone decarboxylase: KZJ38_04945, KZJ38_10070, KZJ38_28115, KZJ38_34680; 3-oxoadipate enol-lactonase / 4-carboxymuconolactone decarboxylase: pcaD.
- 3'-AMP <=> Adenosine. 3'-AMP + H2O <=> Adenosine + Orthophosphate (R01562, EC 3.1.3.6). Catalysed by 5'/3'-nucleotidase: surE.
- 3'-UMP <=> Uridine. 3'-UMP + H2O <=> Uridine + Orthophosphate (R01877, EC 3.1.3.6). Catalysed by 5'/3'-nucleotidase: surE.
- Carbamate <=> Carbamoyl phosphate. ATP + Carbamate <=> ADP + Carbamoyl phosphate (R01395, EC 2.7.2.2, 6.3.5.5). Catalysed by carbamate kinase: arcC; carbamoyl-phosphate synthase large subunit: carB; carbamoyl-phosphate synthase small subunit: carA.
- D-Allose 6-phosphate <=> D-Allulose 6-phosphate (R09030, EC 5.3.1.6). Catalysed by ribose 5-phosphate isomerase B: rpiB.
- L-Selenocysteine <=> L-Alanine + Hydrogen selenide. L-Selenocysteine + Reduced acceptor <=> Hydrogen selenide + L-Alanine + Acceptor (R03599, EC 4.4.1.16). Catalysed by cysteine desulfurase / selenocysteine lyase: KZJ38_32650.
- Hydrogen selenide <=> Selenophosphoric acid. ATP + Hydrogen selenide + H2O <=> AMP + Selenophosphoric acid + Orthophosphate (R03595, EC 2.7.9.3). Catalysed by selenide, water dikinase: selD (KZJ38_35195).
- Selenophosphoric acid <=> L-Selenocysteinyl-tRNA(Sec). L-Seryl-tRNA(Sec) + Selenophosphoric acid <=> L-Selenocysteinyl-tRNA(Sec) + Orthophosphate (R08219, EC 2.9.1.1). Catalysed by L-seryl-tRNA(Ser) seleniumtransferase: selA (KZJ38_26540).
- Glutaminyl-tRNA <=> L-Glutamine. ATP + L-Glutamine + tRNA(Gln) <=> AMP + Diphosphate + Glutaminyl-tRNA (R03652, EC 6.1.1.18). Catalysed by glutaminyl-tRNA synthetase: KZJ38_07855.
- 2-Dehydro-3-deoxy-L-fuconate <=> L-Fuconate. L-Fuconate <=> 2-Dehydro-3-deoxy-L-fuconate + H2O (R03688, EC 4.2.1.68). Catalysed by L-fuconate dehydratase: KZJ38_31945.
- Phylloquinone <=> Phylloquinol. Phylloquinone + NADH + H+ <=> Phylloquinol + NAD+ (R03816, EC 1.6.5.2). Catalysed by NAD(P)H dehydrogenase (quinone): KZJ38_17650; NAD(P)H dehydrogenase (quinone): wrbA; NAD(P)H dehydrogenase (quinone): KZJ38_28795.
- Glutaminyl-tRNA <=> L-Glutamyl-tRNA(Gln). Glutaminyl-tRNA + L-Glutamate + Orthophosphate + ADP <=> L-Glutamyl-tRNA(Gln) + L-Glutamine + ATP + H2O (R03905, EC 6.3.5.7). Catalysed by aspartyl-tRNA(Asn)/glutamyl-tRNA(Gln) amidotransferase subunit A: gatA (KZJ38_00665), KZJ38_02525, KZJ38_06305, KZJ38_31735, KZJ38_34935, KZJ38_34950, KZJ38_35770; aspartyl-tRNA(Asn)/glutamyl-tRNA(Gln) amidotransferase subunit B: gatB (KZJ38_00660); aspartyl-tRNA(Asn)/glutamyl-tRNA(Gln) amidotransferase subunit C: gatC (KZJ38_00670).
- 3'-CMP <=> Cytidine. 3'-CMP + H2O <=> Cytidine + Orthophosphate (R02370, EC 3.1.3.6). Catalysed by 5'/3'-nucleotidase: surE.
- 2-Hydroxyglutarate <=> 2-Hydroxyglutaryl-CoA. Acetyl-CoA + 2-Hydroxyglutarate <=> Acetate + 2-Hydroxyglutaryl-CoA (R04000, EC 2.8.3.12). Catalysed by glutaconate CoA-transferase, subunit A: KZJ38_35830; glutaconate CoA-transferase, subunit B: KZJ38_35825.
- 3-Hydroxyisovaleryl-CoA <=> 3-Methylcrotonyl-CoA. 3-Hydroxyisovaleryl-CoA <=> 3-Methylcrotonyl-CoA + H2O (R04137, EC 4.2.1.17). Catalysed by enoyl-CoA hydratase: KZJ38_03770.
- 2-Aminoethylphosphonate <=> Phosphonoacetaldehyde. 2-Aminoethylphosphonate + Pyruvate <=> Phosphonoacetaldehyde + L-Alanine (R04152, EC 2.6.1.37). Catalysed by 2-aminoethylphosphonate-pyruvate transaminase: KZJ38_30045, KZJ38_30300.
- (2S,3S)-3-Hydroxy-2-methylbutanoyl-CoA <=> 2-Methylbut-2-enoyl-CoA. (2S,3S)-3-Hydroxy-2-methylbutanoyl-CoA <=> 2-Methylbut-2-enoyl-CoA + H2O (R04204, EC 4.2.1.17). Catalysed by enoyl-CoA hydratase: KZJ38_03770.
- 2-Methylbut-2-enoyl-CoA <=> (S)-2-Methylbutanoyl-CoA. (S)-2-Methylbutanoyl-CoA + Acceptor <=> 2-Methylbut-2-enoyl-CoA + Reduced acceptor (R03172, EC 1.3.8.1, 1.3.8.7). Catalysed by butyryl-CoA dehydrogenase: KZJ38_00040; acyl-CoA dehydrogenase: KZJ38_08445, KZJ38_29050.
- 2-Pyrone-4,6-dicarboxylate <=> (1E)-4-Oxobut-1-ene-1,2,4-tricarboxylate. 2-Pyrone-4,6-dicarboxylate + H2O <=> (1E)-4-Oxobut-1-ene-1,2,4-tricarboxylate (R04277, EC 3.1.1.57). Catalysed by 2-pyrone-4,6-dicarboxylate lactonase: KZJ38_18180.
- O-1-Alk-1-enyl-2-acyl-sn-glycero-3-phosphoethanolamine <=> 1-Alkenyl-2-acylglycerol. O-1-Alk-1-enyl-2-acyl-sn-glycero-3-phosphoethanolamine + H2O <=> 1-Alkenyl-2-acylglycerol + Ethanolamine phosphate (R07381, EC 3.1.4.3). Catalysed by phospholipase C: KZJ38_02595, KZJ38_05665, KZJ38_17740, KZJ38_29540, KZJ38_32820, KZJ38_33245, KZJ38_33550, KZJ38_33935.
- O-1-Alk-1-enyl-2-acyl-sn-glycero-3-phosphoethanolamine <=> 2-Acyl-1-(1-alkenyl)-sn-glycero-3-phosphate. O-1-Alk-1-enyl-2-acyl-sn-glycero-3-phosphoethanolamine + H2O <=> 2-Acyl-1-(1-alkenyl)-sn-glycero-3-phosphate + Ethanolamine (R07385, EC 3.1.4.4). Catalysed by phospholipase D1/2: KZJ38_12850.
- 4-Carboxy-4-hydroxy-2-oxoadipate <=> (1E)-4-Oxobut-1-ene-1,2,4-tricarboxylate. 4-Carboxy-4-hydroxy-2-oxoadipate <=> (1E)-4-Oxobut-1-ene-1,2,4-tricarboxylate + H2O (R04478, EC 4.2.1.83). Catalysed by 4-oxalmesaconate hydratase: KZJ38_26770, KZJ38_32535; 4-oxalomesaconate hydratase: KZJ38_27485.
- Phenylpropanoate <=> cis-3-(Carboxy-ethyl)-3,5-cyclo-hexadiene-1,2-diol. Phenylpropanoate + Oxygen + NADH + H+ <=> cis-3-(Carboxy-ethyl)-3,5-cyclo-hexadiene-1,2-diol + NAD+ (R06782, EC 1.14.12.19). Catalysed by 3-phenylpropionate/trans-cinnamate dioxygenase ferredoxin reductase component: KZJ38_28645; 3-phenylpropionate/trans-cinnamate dioxygenase ferredoxin component: KZJ38_28650.
- 5-Hydroxyindoleacetaldehyde <=> 5-Hydroxyindoleacetate. 5-Hydroxyindoleacetaldehyde + NAD+ + H2O <=> 5-Hydroxyindoleacetate + H+ + NADH (R04903, EC 1.2.1.3). Catalysed by aldehyde dehydrogenase (NAD+): KZJ38_04940, KZJ38_13200, KZJ38_15370, KZJ38_22610, KZJ38_27330, KZJ38_29635, KZJ38_35100.
- L-Selenocystathionine <=> Selenohomocysteine. L-Selenocystathionine + H2O <=> Selenohomocysteine + Ammonia + Pyruvate (R04941, EC 4.4.1.13). Catalysed by cysteine-S-conjugate beta-lyase: KZJ38_10250.
- Selenohomocysteine <=> L-Selenomethionine. Selenohomocysteine + 5-Methyltetrahydropteroyltri-L-glutamate <=> L-Selenomethionine + Tetrahydropteroyltri-L-glutamate (R09365, EC 2.1.1.13, 2.1.1.14). Catalysed by 5-methyltetrahydrofolate--homocysteine methyltransferase: KZJ38_21765, metH; 5-methyltetrahydropteroyltriglutamate--homocysteine methyltransferase: metE.
- L-Selenomethionine <=> Selenomethionyl-tRNA(Met). ATP + L-Selenomethionine + tRNA(Met) <=> AMP + Diphosphate + Selenomethionyl-tRNA(Met) (R04773, EC 6.1.1.10). Catalysed by methionyl-tRNA synthetase: metG (KZJ38_15455), KZJ38_25205.
- Guanosine 3'-phosphate <=> Guanosine. Guanosine 3'-phosphate + H2O <=> Guanosine + Orthophosphate (R02148, EC 3.1.3.6). Catalysed by 5'/3'-nucleotidase: surE.
- trans-3-Chloroacrylic acid <=> trans-3-Chloroallyl aldehyde. trans-3-Chloroallyl aldehyde + H2O <=> trans-3-Chloroacrylic acid + 2 H+ (R05237, EC 1.2.1.3). Catalysed by aldehyde dehydrogenase (NAD+): KZJ38_04940, KZJ38_13200, KZJ38_15370, KZJ38_22610, KZJ38_27330, KZJ38_29635, KZJ38_35100.
- trans-3-Chloroallyl aldehyde <=> trans-3-Chloro-2-propene-1-ol. trans-3-Chloro-2-propene-1-ol + NAD+ <=> trans-3-Chloroallyl aldehyde + NADH + H+ (R05233, EC 1.1.1.1). Catalysed by S-(hydroxymethyl)glutathione dehydrogenase / alcohol dehydrogenase: KZJ38_20105; alcohol dehydrogenase, propanol-preferring: KZJ38_22850.
- cis-3-Chloroacrylic acid <=> cis-3-Chloroallyl aldehyde. cis-3-Chloroallyl aldehyde + H2O <=> cis-3-Chloroacrylic acid + 2 H+ (R05238, EC 1.2.1.3). Catalysed by aldehyde dehydrogenase (NAD+): KZJ38_04940, KZJ38_13200, KZJ38_15370, KZJ38_22610, KZJ38_27330, KZJ38_29635, KZJ38_35100.
- cis-3-Chloroallyl aldehyde <=> cis-3-Chloro-2-propene-1-ol. cis-3-Chloro-2-propene-1-ol + NAD+ <=> cis-3-Chloroallyl aldehyde + NADH + H+ (R05234, EC 1.1.1.1). Catalysed by S-(hydroxymethyl)glutathione dehydrogenase / alcohol dehydrogenase: KZJ38_20105; alcohol dehydrogenase, propanol-preferring: KZJ38_22850.
- Chloroacetic acid <=> Chloroacetaldehyde. Chloroacetaldehyde + NAD+ + H2O <=> Chloroacetic acid + NADH + H+ (R05286, EC 1.2.1.3). Catalysed by aldehyde dehydrogenase (NAD+): KZJ38_04940, KZJ38_13200, KZJ38_15370, KZJ38_22610, KZJ38_27330, KZJ38_29635, KZJ38_35100.
- Chloroacetic acid <=> Glycolate. Chloroacetic acid + H2O <=> Glycolate + Hydrochloric acid (R05287, EC 3.8.1.2, 3.8.1.3). Catalysed by 2-haloacid dehalogenase: KZJ38_03640, KZJ38_12355, KZJ38_22300, KZJ38_28220, KZJ38_32585; haloacetate dehalogenase: KZJ38_00145, KZJ38_19345, KZJ38_28785.
- Adipyl-CoA <=> 5-Carboxy-2-pentenoyl-CoA. Adipyl-CoA + FAD <=> 5-Carboxy-2-pentenoyl-CoA + FADH2 (R06943, EC 1.3.99.-). Catalysed by acyl-CoA dehydrogenase: KZJ38_31180.
- 2-Chloromaleylacetate <=> 2-Maleylacetate. 2-Chloromaleylacetate + NADH <=> 2-Maleylacetate + NAD+ + Cl- (R05355, EC 1.3.1.32). Catalysed by maleylacetate reductase: KZJ38_28505, KZJ38_32260.
- cis-2-Chloro-4-carboxymethylenebut-2-en-1,4-olide <=> 2-Chloromaleylacetate. cis-2-Chloro-4-carboxymethylenebut-2-en-1,4-olide + H2O <=> 2-Chloromaleylacetate (R05511, EC 3.1.1.45). Catalysed by carboxymethylenebutenolidase: KZJ38_00375, KZJ38_19130, KZJ38_25960, KZJ38_34525, KZJ38_35930.
- Biuret <=> Urea-1-carboxylate. Biuret + H2O <=> Urea-1-carboxylate + Ammonia (R05563, EC 3.5.1.84). Catalysed by biuret amidohydrolase: KZJ38_27920, KZJ38_27935.
- D-Arabitol <=> D-Xylulose. D-Arabitol + NAD+ <=> D-Xylulose + NADH + H+ (R05604, EC 1.1.1.11). Catalysed by D-arabinitol 4-dehydrogenase: KZJ38_19955.
- Cobalt-precorrin 3 <=> Cobalt-precorrin 4. Cobalt-precorrin 3 + S-Adenosyl-L-methionine <=> Cobalt-precorrin 4 + S-Adenosyl-L-homocysteine (R05809, EC 2.1.1.131). Catalysed by cobalt-precorrin 5A hydrolase / cobalt-factor III methyltransferase / precorrin-3B C17-methyltransferase: cobJ.
- D-Sorbitol <=> Sorbitol 6-phosphate. Protein N(pi)-phospho-L-histidine + D-Sorbitol <=> Protein histidine + Sorbitol 6-phosphate (R05820, EC 2.7.1.198). Catalysed by glucitol/sorbitol PTS system EIIA component: KZJ38_05615; glucitol/sorbitol PTS system EIIB component: KZJ38_05610; glucitol/sorbitol PTS system EIIC component: KZJ38_05605.
- L-Allothreonine <=> Glycine. L-Allothreonine <=> Glycine + Acetaldehyde (R06171, EC 4.1.2.48). Catalysed by threonine aldolase: KZJ38_07900, ltaE.
- (R,R)-Tartaric acid <=> 2-Hydroxy-3-oxosuccinate. (R,R)-Tartaric acid + NAD+ <=> 2-Hydroxy-3-oxosuccinate + NADH + H+ (R06180, EC 1.1.1.93). Catalysed by tartrate dehydrogenase/decarboxylase / D-malate dehydrogenase: KZJ38_20510.
- 4-Fluoromuconolactone <=> 2-Maleylacetate. 4-Fluoromuconolactone + H2O <=> 2-Maleylacetate + Hydrofluoric acid (R08121, EC 3.1.1.45). Catalysed by carboxymethylenebutenolidase: KZJ38_00375, KZJ38_19130, KZJ38_25960, KZJ38_34525, KZJ38_35930.
- Ethanol <=> Acetaldehyde. Ethanol + Ubiquinone <=> Acetaldehyde + Ubiquinol (R09479, EC 1.1.5.5). Catalysed by alcohol dehydrogenase (quinone), cytochrome c subunit: KZJ38_15045, KZJ38_33025.
- 1D-chiro-Inositol <=> 1-Keto-D-chiro-inositol. 1D-chiro-Inositol + NAD+ <=> 1-Keto-D-chiro-inositol + NADH + H+ (R09951, EC 1.1.1.369). Catalysed by myo-inositol 2-dehydrogenase / D-chiro-inositol 1-dehydrogenase: iolG, KZJ38_07970.
- Linamarin <=> Acetone cyanohydrin. Linamarin + H2O <=> Acetone cyanohydrin + beta-D-Glucose (R10040, EC 3.2.1.21). Catalysed by beta-glucosidase: KZJ38_11825; beta-glucosidase: KZJ38_30800.
- 2-Dehydro-3-deoxy-L-fuconate <=> 2,4-Diketo-3-deoxy-L-fuconate. 2-Dehydro-3-deoxy-L-fuconate + NAD+ <=> 2,4-Diketo-3-deoxy-L-fuconate + NADH + H+ (R10690, EC 1.1.1.434). Catalysed by 2-dehydro-3-deoxy-L-fuconate 4-dehydrogenase: KZJ38_22170.
- Propane <=> Propan-2-ol. Propane + NADH + H+ + Oxygen <=> Propan-2-ol + NAD+ + H2O (R10702, EC 1.14.13.227). Catalysed by propane monooxygenase reductase component: KZJ38_26710.
- L-Rhamnose <=> L-Rhamnono-1,4-lactone. L-Rhamnose + NADP+ <=> L-Rhamnono-1,4-lactone + NADPH + H+ (R10788, EC 1.1.1.377, 1.1.1.378). Catalysed by L-rhamnose 1-dehydrogenase: KZJ38_34630.
- L-Allothreonine <=> L-2-Amino-3-oxobutanoic acid. L-Allothreonine + NADP+ <=> L-2-Amino-3-oxobutanoic acid + NADPH + H+ (R10851, EC 1.1.1.381). Catalysed by 3-hydroxy acid dehydrogenase / malonic semialdehyde reductase: ydfG.
- (S)-2-Aminobutanoate <=> 2-Oxobutanoate. (S)-2-Aminobutanoate + 2-Oxoglutarate <=> 2-Oxobutanoate + L-Glutamate (R10991, EC 2.6.1.42). Catalysed by branched-chain amino acid aminotransferase: KZJ38_20230.
- (S)-2-Aminobutanoate <=> gamma-L-Glutamyl-L-2-aminobutyrate. ATP + L-Glutamate + (S)-2-Aminobutanoate <=> ADP + Orthophosphate + gamma-L-Glutamyl-L-2-aminobutyrate (R10993, EC 6.3.2.2). Catalysed by glutamate---cysteine ligase: gshA.
- gamma-L-Glutamyl-L-2-aminobutyrate <=> Ophthalmate. ATP + gamma-L-Glutamyl-L-2-aminobutyrate + Glycine <=> ADP + Orthophosphate + Ophthalmate (R10994, EC 6.3.2.3). Catalysed by glutathione synthase: gshB.
- L-Rhamnose <=> L-Rhamnono-1,4-lactone. L-Rhamnose + NAD+ <=> L-Rhamnono-1,4-lactone + NADH + H+ (R10995, EC 1.1.1.378). Catalysed by L-rhamnose 1-dehydrogenase: KZJ38_34630.
- H. pylori KDO2-lipid IVA <=> Stearoyl-KDO2-lipid IVA. Octadecanoyl-[acyl-carrier protein] + H. pylori KDO2-lipid IVA <=> Stearoyl-KDO2-lipid IVA + Acyl-carrier protein (R12193, EC 2.3.1.-). Catalysed by Kdo2-lipid IVA lauroyltransferase/acyltransferase: KZJ38_00550.
- Daidzin <=> Daidzein. Daidzin + H2O <=> Daidzein + beta-D-Glucose (R13051, EC 3.2.1.21). Catalysed by beta-glucosidase: KZJ38_11825; beta-glucosidase: KZJ38_30800.
- D-Cysteate <=> Pyruvate. D-Cysteate + H2O <=> Pyruvate + HSO3- + Ammonia (R13759). Catalysed by L-cysteate sulfo-lyase: KZJ38_15460.
- Acyl-[acyl-carrier protein] + Malonyl-[acyl-carrier protein] <=> 3-Oxoacyl-[acyl-carrier protein] + CO2 + Acyl-carrier protein (R02768, EC 2.3.1.179, 2.3.1.41). Catalysed by 3-oxoacyl-[acyl-carrier-protein] synthase I: KZJ38_06230, KZJ38_06250; 3-oxoacyl-[acyl-carrier-protein] synthase II: KZJ38_06245, fabF.

Other genes on the map
- petA (KZJ38_03395): ubiquinol-cytochrome c reductase iron-sulfur subunit [K00411; EC 7.1.1.8]
- KZJ38_03400: cytochrome bc complex cytochrome b subunit [K00412]
- KZJ38_03405: cytochrome c1 [K00413]
- cydX (KZJ38_13025): cytochrome bd-I oxidase subunit CydX [K00424; EC 7.1.1.7]
- cydX (KZJ38_21230): cytochrome bd-I oxidase subunit CydX [K00424; EC 7.1.1.7]
- KZJ38_19570: fatty acid desaturase [K00507; EC 1.14.19.1]
- atpB (KZJ38_01590): F0F1 ATP synthase subunit A [K02108]
- KZJ38_01600: F0F1 ATP synthase subunit B [K02109]
- atpE (KZJ38_01595): F0F1 ATP synthase subunit C [K02110]
- atpA (KZJ38_01610): F0F1 ATP synthase subunit alpha [K02111; EC 7.1.2.2, 7.2.2.1]
- atpD (KZJ38_01620): F0F1 ATP synthase subunit beta [K02112; EC 7.1.2.2, 7.2.2.1]
- KZJ38_01605: F0F1 ATP synthase subunit delta [K02113]
- KZJ38_01625: F0F1 ATP synthase subunit epsilon [K02114]
- atpG (KZJ38_01615): F0F1 ATP synthase subunit gamma [K02115]
- KZJ38_21315: cytochrome c oxidase assembly protein [K02258]
- KZJ38_12175: cbb3-type cytochrome c oxidase subunit I [K02274; EC 7.1.1.9]
- KZJ38_20955: b(o/a)3-type cytochrome-c oxidase subunit 1 [K02274; EC 7.1.1.9]
- ctaD (KZJ38_21325): cytochrome c oxidase subunit I [K02274; EC 7.1.1.9]
- KZJ38_09880: cupredoxin domain-containing protein [K02275; EC 7.1.1.9]
- coxB (KZJ38_11255): cytochrome c oxidase subunit II [K02275; EC 7.1.1.9]
- KZJ38_12180: cytochrome C oxidase subunit II [K02275; EC 7.1.1.9]
- coxB (KZJ38_12770): cytochrome c oxidase subunit II [K02275; EC 7.1.1.9]
- KZJ38_20950: cytochrome C oxidase subunit II [K02275; EC 7.1.1.9]
- KZJ38_12760: cytochrome c oxidase subunit 3 [K02276; EC 7.1.1.9]
- KZJ38_21305: cytochrome c oxidase subunit 3 [K02276; EC 7.1.1.9]
- KZJ38_35095: RbsD/FucU family protein [K02431; EC 5.1.3.29]
- waaC (KZJ38_05980): lipopolysaccharide heptosyltransferase I [K02841; EC 2.4.99.23]
- waaC (KZJ38_15930): lipopolysaccharide heptosyltransferase I [K02841; EC 2.4.99.23]
- waaC (KZJ38_16130): lipopolysaccharide heptosyltransferase I [K02841; EC 2.4.99.23]
- waaF (KZJ38_20240): lipopolysaccharide heptosyltransferase II [K02843; EC 2.4.99.24]
- KZJ38_16115: O-antigen ligase family protein [K02847; EC 2.4.99.26]
- KZJ38_03840: penicillin-binding protein 2 [K03587; EC 3.4.16.4]
- KZJ38_29240: penicillin-binding protein 2 [K03587; EC 3.4.16.4]
- KZJ38_30020: penicillin-binding protein 2 [K03587; EC 3.4.16.4]
- mtgA (KZJ38_04135): monofunctional biosynthetic peptidoglycan transglycosylase [K03814; EC 2.4.99.28]
- KZJ38_12135: NAD(P)/FAD-dependent oxidoreductase [K03885; EC 1.6.5.9]
- KZJ38_35935: NAD(P)/FAD-dependent oxidoreductase [K03885; EC 1.6.5.9]
- KZJ38_03160: penicillin-binding protein 1A [K05366; EC 2.4.99.28, 3.4.16.4]
- KZJ38_13130: penicillin-binding protein 1A [K05366; EC 2.4.99.28, 3.4.16.4]
- KZJ38_35635: transglycosylase domain-containing protein [K05366; EC 2.4.99.28, 3.4.16.4]
- KZJ38_10055: transglycosylase domain-containing protein [K05367; EC 2.4.99.28]
- mrdA (KZJ38_00690): penicillin-binding protein 2 [K05515; EC 3.4.16.4]
- KZJ38_21665: D-alanyl-D-alanine carboxypeptidase [K07258; EC 3.4.16.4]
- dacB (KZJ38_20175): D-alanyl-D-alanine carboxypeptidase/D-alanyl-D-alanine-endopeptidase [K07259; EC 3.4.16.4, 3.4.21.-]
- KZJ38_00305: c-type cytochrome [K08738]
- KZJ38_11120: c-type cytochrome [K08738]
- KZJ38_12015: c-type cytochrome [K08738]
- KZJ38_15610: c-type cytochrome [K08738]
- ctaD (KZJ38_11260): cytochrome c oxidase subunit I [K15408; EC 7.1.1.9]
- ctaD (KZJ38_12765): cytochrome c oxidase subunit I [K15408; EC 7.1.1.9]
- KZJ38_27650: hypothetical protein [K16256]
- KZJ38_27655: VWA domain-containing protein [K16257]
- KZJ38_27660: MxaK protein [K16258]
- KZJ38_27665: MxaL protein [K16259]

Modules complete in this genome
- Valine/isoleucine biosynthesis, pyruvate => valine / 2-oxobutanoate => isoleucine (M00019)
- Serine biosynthesis, glycerate-3P => serine (M00020)
- Cysteine biosynthesis, serine => cysteine (M00021)
- Shikimate pathway, phosphoenolpyruvate + erythrose-4P => chorismate (M00022)
- Tryptophan biosynthesis, chorismate => tryptophan (M00023)
- Phenylalanine biosynthesis, chorismate => phenylpyruvate => phenylalanine (M00024)
- Tyrosine biosynthesis, chorismate => HPP => tyrosine (M00025)
- GABA (gamma-Aminobutyrate) shunt (M00027)
- Riboflavin biosynthesis, plants and bacteria, GTP => riboflavin/FMN/FAD (M00125)
- Tetrahydrofolate biosynthesis, GTP => THF (M00126)
- Fumarate reductase, prokaryotes (M00150)
- Histidine biosynthesis, PRPP => histidine (M00026)
- Ornithine biosynthesis, glutamate => ornithine (M00028)
- De novo purine biosynthesis, PRPP + glutamine => IMP (M00048)
- Adenine ribonucleotide biosynthesis, IMP => ADP,ATP (M00049)
- Guanine ribonucleotide biosynthesis, IMP => GDP,GTP (M00050)
- Pyrimidine ribonucleotide biosynthesis, UMP => UDP/UTP,CDP/CTP (M00052)
- Deoxyribonucleotide biosynthesis, ADP/GDP/CDP/UDP => dATP/dGTP/dCTP/dUTP (M00053)
- beta-Oxidation, acyl-CoA synthesis (M00086)
- CMP-KDO biosynthesis, ribulose-5P => CMP-KDO (M00063)
- ADP-LDmanHep biosynthesis, sedoheptulose-7P => ADP-LDmanHep (M00064)
- Cytochrome bd ubiquinol oxidase (M00153)
- Tyrosine degradation, tyrosine => homogentisate (M00044)
- Histidine degradation, histidine => N-formiminoglutamate => glutamate (M00045)
- NADH:quinone oxidoreductase, prokaryotes (M00144)
- Succinate dehydrogenase, prokaryotes (M00149)
- Citrate cycle, first carbon oxidation, oxaloacetate => 2-oxoglutarate (M00010)
- Citrate cycle, second carbon oxidation, 2-oxoglutarate => oxaloacetate (M00011)
- Glyoxylate cycle (M00012)
- Glycolysis, core module involving three-carbon compounds (M00002)
- Gluconeogenesis, oxaloacetate => fructose-6P (M00003)
- Pentose phosphate pathway (Pentose phosphate cycle) (M00004)
- PRPP biosynthesis, ribose-5P => PRPP (M00005)
- Pentose phosphate pathway, oxidative phase, glucose-6P => ribulose-5P (M00006)
- NAD biosynthesis, aspartate => quinolinate => NAD (M00115)
- Ubiquinone biosynthesis, prokaryotes, chorismate (+ polyprenyl-PP) => ubiquinol (M00117)
- Glutathione biosynthesis, glutamate => glutathione (M00118)
- Pantothenate biosynthesis, valine/L-aspartate => pantothenate (M00119)
- Pentose phosphate pathway, non-oxidative phase, fructose-6P => ribose-5P (M00007)
- Entner-Doudoroff pathway, glucose-6P => glyceraldehyde-3P + pyruvate (M00008)
- Citrate cycle (TCA cycle, Krebs cycle) (M00009)
- Proline biosynthesis, glutamate => proline (M00015)
- Lysine biosynthesis, succinyl-DAP pathway, aspartate => lysine (M00016)
- Threonine biosynthesis, aspartate => homoserine => threonine (M00018)
- Coenzyme A biosynthesis, pantothenate => CoA (M00120)
- Heme biosynthesis, plants and bacteria, glutamate => heme (M00121)
- Cobalamin biosynthesis, cobyrinate a,c-diamide => cobalamin (M00122)
- Biotin biosynthesis, pimeloyl-ACP/CoA => biotin (M00123)
- Cytochrome bc1 complex respiratory unit (M00151)
- Cytochrome c oxidase, prokaryotes (M00155)
- UDP-Glc biosynthesis, Glc => UDP-Glc (M00549)
- Galactonate degradation, De Ley-Doudoroff pathway, galactonate => glycerate-3P (M00552)
- Glycine cleavage system (M00621)
- Assimilatory nitrate reduction, nitrate => ammonia (M00531)
- Trehalose biosynthesis, D-glucose-1P => trehalose (M00565)
- Isoleucine biosynthesis, threonine => 2-oxobutanoate => isoleucine (M00570)
- F-type ATPase, prokaryotes and chloroplasts (M00157)
- Phosphate acetyltransferase-acetate kinase pathway, acetyl-CoA => acetate (M00579)
- Leucine biosynthesis, 2-oxoisovalerate => 2-oxoisocaproate (M00432)
- Fatty acid biosynthesis, initiation (M00082)
- Fatty acid biosynthesis, elongation (M00083)
- CAM (Crassulacean acid metabolism), dark (M00168)
- Pyruvate oxidation, pyruvate => acetyl-CoA (M00307)
- beta-Oxidation (M00087)
- Phosphatidylcholine (PC) biosynthesis, PE => PC (M00091)
- Phosphatidylethanolamine (PE) biosynthesis, PA => PS => PE (M00093)
- Reductive pentose phosphate cycle (Calvin cycle) (M00165)
- Arginine biosynthesis, ornithine => arginine (M00844)
- dTDP-L-Rha biosynthesis, Glc-1P => dTDP-L-Rha (M00793)
- Glycogen biosynthesis, glucose-1P => glycogen/starch (M00854)
- Arginine succinyltransferase pathway, arginine => glutamate (M00879)
- Lipoic acid biosynthesis, plants and bacteria, octanoyl-ACP => dihydrolipoyl-E2/H (M00881)
- Molybdenum cofactor biosynthesis, GTP => molybdenum cofactor (M00880)
- Pyrimidine deoxyribonucleotide biosynthesis, UDP => dTTP (M00938)
- Hydroxyproline degradation, trans-4-hydroxy-L-proline => 2-oxoglutarate (M00948)
- Proline degradation, proline => glutamate (M00970)
- Guanine ribonucleotide degradation, GMP => Urate (M00959)
- Cobalamin biosynthesis, aerobic, uroporphyrinogen III => precorrin 2 => cobyrinate a,c-diamide (M00925)
- UDP-GlcNAc biosynthesis, prokaryotes, Fru-6P => UDP-GlcNAc (M00909)
- Adenine ribonucleotide degradation, AMP => Urate (M00958)
- Ectoine degradation, ectoine => aspartate (M00919)
- UDP-MurNAc biosynthesis, Fru-6P => UDP-MurNAc (M00995)
- GDP-L-Fuc biosynthesis, GDP-Man => GDP-L-Fuc (M01016)
- PreQ1 biosynthesis, GTP => 7-Aminomethyl-7-deazaguanine (M00988)
- UDP-MurNAc biosynthesis, anhMurNAc => UDP-MurNAc (M00996)
- Methylcitrate cycle (M00982)
- GDP-Man biosynthesis, Fru-6P => GDP-Man (M01000)

Related pathways
- Glycolysis / Gluconeogenesis; Citrate cycle (TCA cycle); Pentose phosphate pathway; Pentose and glucuronate interconversions; Fructose and mannose metabolism; Galactose metabolism; Ascorbate and aldarate metabolism; Fatty acid biosynthesis; Fatty acid degradation; Steroid biosynthesis; Secondary bile acid biosynthesis; Ubiquinone and other terpenoid-quinone biosynthesis; Oxidative phosphorylation; Arginine biosynthesis; Purine metabolism; Pyrimidine metabolism; Alanine, aspartate and glutamate metabolism; Glycine, serine and threonine metabolism; Monobactam biosynthesis; Cysteine and methionine metabolism; Valine, leucine and isoleucine degradation; Valine, leucine and isoleucine biosynthesis; Lysine biosynthesis; Lysine degradation; Penicillin and cephalosporin biosynthesis; Arginine and proline metabolism; Carbapenem biosynthesis; Histidine metabolism; Tyrosine metabolism; Phenylalanine metabolism; Chlorocyclohexane and chlorobenzene degradation; Benzoate degradation; Fluorobenzoate degradation; Tryptophan metabolism; Phenylalanine, tyrosine and tryptophan biosynthesis; Novobiocin biosynthesis; beta-Alanine metabolism; Taurine and hypotaurine metabolism; Phosphonate and phosphinate metabolism; Selenocompound metabolism; Cyanoamino acid metabolism; D-Amino acid metabolism; Glutathione metabolism; Starch and sucrose metabolism; Other glycan degradation; Amino sugar and nucleotide sugar metabolism; Streptomycin biosynthesis; Polyketide sugar unit biosynthesis; Acarbose and validamycin biosynthesis; Lipopolysaccharide biosynthesis; O-Antigen nucleotide sugar biosynthesis; Exopolysaccharide biosynthesis; Peptidoglycan biosynthesis; Teichoic acid biosynthesis; Glycerolipid metabolism; Inositol phosphate metabolism; Glycerophospholipid metabolism; Ether lipid metabolism; alpha-Linolenic acid metabolism; Sphingolipid metabolism; Pyruvate metabolism; Dioxin degradation; Xylene degradation; Toluene degradation; Polycyclic aromatic hydrocarbon degradation; Chloroalkane and chloroalkene degradation; Naphthalene degradation; Aminobenzoate degradation; Glyoxylate and dicarboxylate metabolism; Nitrotoluene degradation; Propanoate metabolism; Styrene degradation; Butanoate metabolism; C5-Branched dibasic acid metabolism; One carbon pool by folate; Methane metabolism; Carbon fixation by Calvin cycle; Other carbon fixation pathways; Thiamine metabolism; Riboflavin metabolism; Vitamin B6 metabolism; Nicotinate and nicotinamide metabolism; Pantothenate and CoA biosynthesis; Biotin metabolism; Lipoic acid metabolism; Folate biosynthesis; Atrazine degradation; Porphyrin metabolism; Terpenoid backbone biosynthesis; Limonene degradation; Carotenoid biosynthesis; Pinene, camphor and geraniol degradation; Sesquiterpenoid and triterpenoid biosynthesis; Nitrogen metabolism; Sulfur metabolism; Caprolactam degradation; Degradation of flavonoids; Biosynthesis of various antibiotics; Biosynthesis of various plant secondary metabolites; Biosynthesis of unsaturated fatty acids
